A KEGG organism pathway
Organism: Devosia sp. MC521 (Prokaryotes > Bacteria > Alphaproteobacteria > Devosia)
Genes are placed on KEGG's reference pathway by orthology. The organism may not use every step.

Reaction sequence 1
1) L-Glutamate => L-Glutamyl 5-phosphate. ATP + L-Glutamate <=> ADP + L-Glutamyl 5-phosphate (R00239, EC 2.7.2.11). Catalysed by glutamate 5-kinase: H4N61_16485.
2) L-Glutamyl 5-phosphate => L-Glutamate 5-semialdehyde. L-Glutamate 5-semialdehyde + Orthophosphate + NADP+ <=> L-Glutamyl 5-phosphate + NADPH + H+ (R03313, EC 1.2.1.41). Catalysed by glutamate-5-semialdehyde dehydrogenase: H4N61_16490.
3) L-Glutamate 5-semialdehyde <=> (S)-1-Pyrroline-5-carboxylate. L-Glutamate 5-semialdehyde <=> (S)-1-Pyrroline-5-carboxylate + H2O (R03314). Non-enzymatic.
4) (S)-1-Pyrroline-5-carboxylate <=> L-Proline. L-Proline + NADP+ <=> (S)-1-Pyrroline-5-carboxylate + NADPH + H+ (R01251, EC 1.5.1.2). Catalysed by pyrroline-5-carboxylate reductase: H4N61_12815.

Reaction sequence 2
1) L-Arginine => L-Ornithine. L-Arginine + H2O <=> L-Ornithine + Urea (R00551, EC 3.5.3.1). Catalysed by arginase: rocF (H4N61_06100).
2) L-Ornithine => Putrescine. L-Ornithine <=> Putrescine + CO2 (R00670, EC 4.1.1.17). Catalysed by ornithine decarboxylase: H4N61_10165.

Reaction sequence 3
1) L-Proline => (S)-1-Pyrroline-5-carboxylate. L-Proline + Quinone <=> (S)-1-Pyrroline-5-carboxylate + Hydroquinone (R01253, EC 1.5.5.2). Catalysed by RHH-type transcriptional regulator, proline utilization regulon repressor / proline dehydrogenase / delta 1-pyrroline-5-carboxylate dehydrogenase: putA (H4N61_03460).
2) (S)-1-Pyrroline-5-carboxylate <=> L-Glutamate 5-semialdehyde. L-Glutamate 5-semialdehyde <=> (S)-1-Pyrroline-5-carboxylate + H2O (R03314). Non-enzymatic.
3) L-Glutamate 5-semialdehyde => L-Glutamate. L-Glutamate 5-semialdehyde + NADP+ + H2O <=> L-Glutamate + NADPH + H+ (R13148, EC 1.2.1.88). Catalysed by RHH-type transcriptional regulator, proline utilization regulon repressor / proline dehydrogenase / delta 1-pyrroline-5-carboxylate dehydrogenase: putA.

Further reactions
N4-Acetylaminobutanal => 4-Acetamidobutanoate. N4-Acetylaminobutanal + NAD+ + H2O <=> 4-Acetamidobutanoate + NADH + H+ (R05050, EC 1.2.1.3). Catalysed by aldehyde dehydrogenase (NAD+): H4N61_01440.
(S)-1-Pyrroline-5-carboxylate <=> L-Proline. L-Proline + NAD+ <=> (S)-1-Pyrroline-5-carboxylate + NADH + H+ (R01248, EC 1.5.1.2). Catalysed by pyrroline-5-carboxylate reductase: H4N61_12815.
4-Aminobutyraldehyde => 4-Aminobutanoate. 4-Aminobutyraldehyde + NADP+ + H2O <=> 4-Aminobutanoate + NADPH + H+ (R01986, EC 1.2.1.3). Catalysed by aldehyde dehydrogenase (NAD+): H4N61_01440.
4-Aminobutyraldehyde => 4-Aminobutanoate. 4-Aminobutyraldehyde + NAD+ + H2O <=> 4-Aminobutanoate + NADH + H+ (R02549, EC 1.2.1.19, 1.2.1.3). Catalysed by aldehyde dehydrogenase (NAD+): H4N61_01440; aminobutyraldehyde dehydrogenase: H4N61_05030.
Putrescine => N-Acetylputrescine. Acetyl-CoA + Putrescine <=> CoA + N-Acetylputrescine (R01154, EC 2.3.1.57). Catalysed by diamine N-acetyltransferase: speG (H4N61_02245).
Carboxyspermidine => Spermidine. Carboxyspermidine <=> Spermidine + CO2 (R09081, EC 4.1.1.96). Catalysed by carboxynorspermidine decarboxylase: nspC (H4N61_11910).
Creatinine => N-Methylhydantoin. Creatinine + H2O <=> N-Methylhydantoin + Ammonia (R02922, EC 3.5.4.21). Catalysed by cytosine/creatinine deaminase: H4N61_07830.
L-Glutamate 5-semialdehyde => L-Glutamate. L-Glutamate 5-semialdehyde + NAD+ + H2O <=> L-Glutamate + NADH + H+ (R00245, EC 1.2.1.88). Catalysed by RHH-type transcriptional regulator, proline utilization regulon repressor / proline dehydrogenase / delta 1-pyrroline-5-carboxylate dehydrogenase: putA.
(S)-1-Pyrroline-5-carboxylate => L-Glutamate. (S)-1-Pyrroline-5-carboxylate + NAD+ + 2 H2O <=> L-Glutamate + NADH + H+ (R00707, EC 1.2.1.88). Catalysed by RHH-type transcriptional regulator, proline utilization regulon repressor / proline dehydrogenase / delta 1-pyrroline-5-carboxylate dehydrogenase: putA.
L-1-Pyrroline-3-hydroxy-5-carboxylate => Hydroxyproline. Hydroxyproline + NAD+ <=> L-1-Pyrroline-3-hydroxy-5-carboxylate + NADH + H+ (R03291, EC 1.5.1.2). Catalysed by pyrroline-5-carboxylate reductase: H4N61_12815.
L-1-Pyrroline-3-hydroxy-5-carboxylate => Hydroxyproline. Hydroxyproline + NADP+ <=> L-1-Pyrroline-3-hydroxy-5-carboxylate + NADPH + H+ (R03293, EC 1.5.1.2). Catalysed by pyrroline-5-carboxylate reductase: H4N61_12815.
L-4-Hydroxyglutamate semialdehyde => L-erythro-4-Hydroxyglutamate. L-erythro-4-Hydroxyglutamate + NADH + H+ <=> L-4-Hydroxyglutamate semialdehyde + NAD+ + H2O (R05051, EC 1.2.1.88). Catalysed by RHH-type transcriptional regulator, proline utilization regulon repressor / proline dehydrogenase / delta 1-pyrroline-5-carboxylate dehydrogenase: putA.
L-erythro-4-Hydroxyglutamate => (4R)-4-Hydroxy-2-oxoglutarate. L-erythro-4-Hydroxyglutamate + 2-Oxoglutarate <=> (4R)-4-Hydroxy-2-oxoglutarate + L-Glutamate (R05052, EC 2.6.1.1). Catalysed by aspartate aminotransferase: H4N61_12590; aspartate aminotransferase: H4N61_01965.
L-1-Pyrroline-3-hydroxy-5-carboxylate => L-erythro-4-Hydroxyglutamate. L-1-Pyrroline-3-hydroxy-5-carboxylate + NAD+ + 2 H2O <=> L-erythro-4-Hydroxyglutamate + NADH + H+ (R04444, EC 1.2.1.88). Catalysed by RHH-type transcriptional regulator, proline utilization regulon repressor / proline dehydrogenase / delta 1-pyrroline-5-carboxylate dehydrogenase: putA.
L-1-Pyrroline-3-hydroxy-5-carboxylate => L-erythro-4-Hydroxyglutamate. L-1-Pyrroline-3-hydroxy-5-carboxylate + NADP+ + 2 H2O <=> L-erythro-4-Hydroxyglutamate + NADPH + H+ (R04445, EC 1.2.1.88). Catalysed by RHH-type transcriptional regulator, proline utilization regulon repressor / proline dehydrogenase / delta 1-pyrroline-5-carboxylate dehydrogenase: putA.
Carboxynorspermidine => Norspermidine. Carboxynorspermidine <=> Norspermidine + CO2 (R09082, EC 4.1.1.96). Catalysed by carboxynorspermidine decarboxylase: nspC.

This pathway is Arginine and proline metabolism - Devosia sp. MC521.
KEGG pathway devo00330
Class: Metabolism > Amino acid metabolism

Modules complete in this genome
Polyamine biosynthesis, arginine => ornithine => putrescine (M00134)
Proline biosynthesis, glutamate => proline (M00015)
Proline degradation, proline => glutamate (M00970)
